One subsystem of Path2Models BMID000000140906, a genome-scale metabolic model of Corynebacterium diphtheriae (strain CDCE 8392): 25 reactions and 46 genes.
The model assigns no subsystems; reactions are grouped by the KEGG pathway of their KEGG reaction, so a group may be only a fragment of its pathway. Arrows are two-way because the pipeline did not curate directions.

1. isocitrate hydro-lyase (cis-aconitate-forming), EC 4.2.1.3
   H2O + cis-aconitate(3-) <-> isocitrate(3-)  (intracellular)
   Genes: CDCE8392_1187

2. Isocitrate:NADP+ oxidoreductase (decarboxylating), EC 1.1.1.42
   CO(2) + 2-oxoglutarate + NADPH <-> NADP(+) + isocitrate(3-)  (intracellular)
   Genes: CDCE8392_0579

3. 5,10-methylenetetrahydrofolate:NADP+ oxidoreductase, EC 1.5.1.5
   (6R)-5,10-methylenetetrahydrofolate + NADP(+) <-> (6R)-5,10-methenyltetrahydrofolate + NADPH  (intracellular)
   Genes: CDCE8392_0566 or MetaCyc_GHJP_583_MONOMER

4. 5,10-Methenyltetrahydrofolate 5-hydrolase (decyclizing), EC 3.5.4.9, 6.3.4.3
   H2O + (6R)-5,10-methenyltetrahydrofolate <-> H(+) + 10-formyltetrahydrofolate(2-)  (intracellular)
   Genes: CDCE8392_0566 or MetaCyc_GHJP_583_MONOMER

5. Formate:tetrahydrofolate ligase (ADP-forming), EC 3.5.4.9, 6.3.4.3
   ATP + formate + (6S)-5,6,7,8-tetrahydrofolate <-> 10-formyltetrahydrofolate(2-) + ADP + phosphate  (intracellular)
   Genes: CDCE8392_1153 or CDCE8392_0750 or CDCE8392_0751 or CDCE8392_1934 or MetaCyc_GHJP_1183_MONOMER

6. citrate hydro-lyase (cis-aconitate-forming), EC 4.2.1.3, 4.2.1.4
   H2O + cis-aconitate(3-) <-> citrate  (intracellular)
   Genes: CDCE8392_1187 or MetaCyc_GHJP_1218_MONOMER

7. acetyl-CoA:oxaloacetate C-acetyltransferase [(pro-S)-carboxymethyl-forming, ADP-phosphorylating], EC 2.3.3.8, 4.1.3.6
   CoA + citrate + ATP <-> acetyl-CoA(4-) + oxaloacetate + ADP + phosphate  (intracellular)
   Genes: CDCE8392_0721 or CDCE8392_0757

8. acetyl-CoA:phosphate acetyltransferase, EC 2.3.1.8
   CoA + acetyl phosphate(2-) <-> acetyl-CoA(4-) + phosphate  (intracellular)
   Genes: CDCE8392_1932 or MetaCyc_GHJP_1986_MONOMER

9. Acetyl-CoA:carbon-dioxide ligase (ADP-forming), EC 6.4.1.2
   H(+) + malonyl-CoA(5-) + ADP + phosphate <-> acetyl-CoA(4-) + ATP + bicarbonate  (intracellular)
   Genes: CDCE8392_0723 or CDCE8392_0597

10. Pyruvate:carbon-dioxide ligase (ADP-forming), EC 6.4.1.1
   pyruvate + ATP + bicarbonate <-> H(+) + oxaloacetate + ADP + phosphate  (intracellular)
   Genes: CDCE8392_0594 or CDCE8392_0687 or MetaCyc_GHJP_610_MONOMER

11. (S)-malate:NAD+ oxidoreductase, EC 1.1.1.299, 1.1.1.37, 1.1.1.38
   H(+) + NADH(2-) + oxaloacetate <-> NAD(+) + (S)-malate  (intracellular)
   Genes: CDCE8392_1682

12. (S)-malate hydro-lyase (fumarate-forming), EC 4.2.1.2
   H2O + fumarate(2-) <-> (S)-malate  (intracellular)
   Genes: CDCE8392_0844 or MetaCyc_GHJP_865_MONOMER

13. 5-methyltetrahydrofolate:NAD+ oxidoreductase, EC 1.5.1.20
   H(+) + NADH(2-) + (6R)-5,10-methylenetetrahydrofolate <-> 5-methyltetrahydrofolate(2-) + NAD(+)  (intracellular)
   Genes: CDCE8392_1518 or MetaCyc_GHJP_1554_MONOMER

14. phosphate:oxaloacetate carboxy-lyase (adding phosphate;phosphoenolpyruvate-forming), EC 4.1.1.31
   H(+) + oxaloacetate + phosphate <-> CO(2) + H2O + phosphoenolpyruvate  (intracellular)
   Genes: CDCE8392_1024 or CDCE8392_2079

15. pyruvate:ferredoxin 2-oxidoreductase (CoA-acetylating), EC 1.2.7.-, 1.2.7.1
   H(+) + CO(2) + reduced ferredoxin + acetyl-CoA(4-) <-> CoA + oxidized ferredoxin + pyruvate  (intracellular)
   Genes: CDCE8392_0318 or CDCE8392_0331 or CDCE8392_0593 or CDCE8392_1583

16. 2-oxoglutarate:ferredoxin oxidoreductase (decarboxylating), EC 1.2.7.3
   2 H(+) + CO(2) + 2 reduced ferredoxin + succinyl-CoA(5-) <-> CoA + 2 oxidized ferredoxin + 2-oxoglutarate  (intracellular)
   Genes: CDCE8392_0318 or CDCE8392_0593 or CDCE8392_1545

17. ATP:pyruvate,water phosphotransferase, EC 2.7.9.2
   H2O + pyruvate + ATP <-> 2 H(+) + AMP + phosphoenolpyruvate + phosphate  (intracellular)
   Genes: CDCE8392_1461

18. Propanoyl-CoA:carbon-dioxide ligase (ADP-forming), EC 6.4.1.3
   H(+) + (S)-methylmalonyl-CoA(5-) + ADP + phosphate <-> ATP + bicarbonate + propionyl-CoA(4-)  (intracellular)
   Genes: CDCE8392_0606 or CDCE8392_0608

19. (3S)-3-carboxy-3-hydroxypropanoyl-CoA glyoxylate-lyase (acetyl-CoA-forming), EC 4.1.3.24
   acetyl-CoA(4-) + glyoxylate <-> (S)-malyl-CoA  (intracellular)
   Genes: MetaCyc_GHJP_777_MONOMER

20. (S)-3-Hydroxybutanoyl-CoA hydro-lyase, EC 4.2.1.-, 4.2.1.116, 4.2.1.17, 4.2.1.55
   H2O + crotonoyl-CoA(4-) <-> (S)-3-hydroxybutanoyl-CoA(4-)  (intracellular)
   Genes: CDCE8392_0725 or MetaCyc_GHJP_744_MONOMER or MetaCyc_GHJP_817_MONOMER

21. (R)-Methylmalonyl-CoA CoA-carbonylmutase, EC 5.4.99.2
   succinyl-CoA(5-) <-> (R)-methylmalonyl-CoA(5-)  (intracellular)
   Genes: CDCE8392_1176 or CDCE8392_1177

22. Methylmalonyl-CoA epimerase, EC 5.1.99.1
   (R)-methylmalonyl-CoA(5-) <-> (S)-methylmalonyl-CoA(5-)  (intracellular)
   Genes: CDCE8392_0962

23. 3-Hydroxypropionyl-CoA hydro-lyase, EC 4.2.1.116, 4.2.1.17
   H2O + acryloyl-CoA(4-) <-> 3-hydroxypropanoyl-CoA(4-)  (intracellular)
   Genes: CDCE8392_0725

24. ATP:acetate phosphotransferase, EC 2.7.2.1, 2.7.2.15
   acetyl phosphate(2-) + ADP <-> acetate + ATP  (intracellular)
   Genes: CDCE8392_1931 or MetaCyc_GHJP_1985_MONOMER

25. Succinate:(acceptor) oxidoreductase, EC 1.3.5.1, 1.3.99.1
   H(+) + succinate(2-) + FAD <-> H(+) + FADH2 + fumarate(2-)  (intracellular)
   Genes: CDCE8392_0320 or CDCE8392_0321 or CDCE8392_0322

Genes: CDCE8392_0844, MetaCyc_GHJP_865_MONOMER, CDCE8392_1187, MetaCyc_GHJP_1218_MONOMER, CDCE8392_1682, CDCE8392_0594, CDCE8392_0687, MetaCyc_GHJP_610_MONOMER, CDCE8392_0725, MetaCyc_GHJP_744_MONOMER, MetaCyc_GHJP_817_MONOMER, CDCE8392_1176, CDCE8392_1177, CDCE8392_0962, CDCE8392_0606, CDCE8392_0608, CDCE8392_1932, MetaCyc_GHJP_1986_MONOMER, CDCE8392_1931, MetaCyc_GHJP_1985_MONOMER, CDCE8392_0579, CDCE8392_1024, CDCE8392_2079, CDCE8392_0723, CDCE8392_0597, CDCE8392_0320, CDCE8392_0321, CDCE8392_0322, CDCE8392_1518, MetaCyc_GHJP_1554_MONOMER, CDCE8392_0566, MetaCyc_GHJP_583_MONOMER, CDCE8392_1153, CDCE8392_0750, CDCE8392_0751, CDCE8392_1934, MetaCyc_GHJP_1183_MONOMER, CDCE8392_0318, CDCE8392_0331, CDCE8392_0593, CDCE8392_1583, CDCE8392_0721, CDCE8392_0757, CDCE8392_1461, CDCE8392_1545, MetaCyc_GHJP_777_MONOMER

Subsystem: Carbon fixation pathways in prokaryotes